A KEGG organism pathway
Organism: Fusobacterium animalis 4_8 (Prokaryotes > Bacteria > Fusobacteriota > Fusobacterium)
The steps and any description are KEGG's general ones. This genome's genes are matched to them by orthology.
Only part of this genome's gene assignments is listed here.

[Reactions]
  Pyruvate <=> Acetyl-CoA. 2 Reduced ferredoxin + Acetyl-CoA + CO2 + 2 H+ <=> 2 Oxidized ferredoxin + Pyruvate + CoA (R01196, EC 1.2.7.1). Catalysed by pyruvate-ferredoxin/flavodoxin oxidoreductase: HMPREF0409_00087, HMPREF0409_00443.

This pathway is Citrate cycle (TCA cycle) - Fusobacterium animalis 4_8.
KEGG pathway fus00020
Class: Metabolism > Carbohydrate metabolism

[Modules complete in this genome]
  Pyruvate oxidation, pyruvate => acetyl-CoA (M00307)
